A KEGG organism pathway
Organism: Mycobacterium intracellulare subsp. chimaera (Prokaryotes > Bacteria > Actinomycetota > Mycobacterium)
The steps and any description are KEGG's general ones. This genome's genes are matched to them by orthology.

[Reactions]
- D-Glucose 1-phosphate => dTDP-glucose. dTTP + D-Glucose 1-phosphate <=> Diphosphate + dTDP-glucose (R02328, EC 2.7.7.24). Catalysed by glucose-1-phosphate thymidylyltransferase: AN480_24575.
- dTDP-glucose => dTDP-4-oxo-6-deoxy-D-glucose. dTDP-glucose <=> dTDP-4-oxo-6-deoxy-D-glucose + H2O (R06513, EC 4.2.1.46). Catalysed by dTDP-glucose 4,6-dehydratase: AN480_24220, AN480_22455.

[Compounds on the reference map, across all species]
D-Glucose 1-phosphate; dTDP-glucose; dTDP-4-amino-4,6-dideoxy-D-glucose; Acarbose; dTDP-4-oxo-6-deoxy-D-glucose; Validamycin A; 2-epi-5-epi-Valiolone; 2-epi-5-epi-Valiolone 7-phosphate; 5-epi-Valiolone 7-phosphate; 5-epi-Valiolone; 2-Keto-5-epi-valiolone; Valienone; Valienone 7-phosphate; Salbostatin; Cetoniacytone A; Validoxylamine A; alpha-D-Sedoheptulopyranose 7-phosphate; Acarbose 7IV-phosphate; 5-epi-Valiolol 7-phosphate; 1-epi-Valienol 7-phosphate; 1,7-Diphospho-1-epi-valienol; NDP-1-epi-valienol 7-phosphate; dTDP-acarviose-7-phosphate; 1-epi-Valienol 1-phosphate; NDP-1-epi-valienol; Salbostatin 6'-phosphate; Validamine 7-phosphate; Validone 7-phosphate; Validoxylamine A 7'-phosphate; 2-Amino-5-epi-valiolone; 2-Aminovalienone; Cetoniacytone B; Validamycin B; Valienol 1-phosphate; GDP-valienol; Valienol 7-phosphate

This pathway is Acarbose and validamycin biosynthesis - Mycobacterium intracellulare subsp. chimaera.
KEGG pathway mchi00525
Class: Metabolism > Biosynthesis of other secondary metabolites

[Related pathways]
- Pentose phosphate pathway; Amino sugar and nucleotide sugar metabolism
